Path2Models BMID000000142516: Butanoate metabolism
Organism: Thermus thermophilus JL-18
16 reactions and 23 genes.
The model assigns no subsystems; reactions are grouped by the KEGG pathway of their KEGG reaction, so a group may be only a fragment of its pathway. Arrows are two-way because the pipeline did not curate directions.

- H2O + crotonoyl-CoA(4-) <-> (S)-3-hydroxybutanoyl-CoA(4-) in the intracellular. (S)-3-Hydroxybutanoyl-CoA hydro-lyase (EC 4.2.1.-, 4.2.1.116, 4.2.1.17, 4.2.1.55), encoded by TtJL18_0185 or TtJL18_0613. KEGG R03026.
- H(+) + NADH(2-) + acetoacetyl-CoA(4-) <-> (S)-3-hydroxybutanoyl-CoA(4-) + NAD(+) in the intracellular. (S)-3-Hydroxybutanoyl-CoA:NAD+ oxidoreductase (EC 1.1.1.157, 1.1.1.211, 1.1.1.35), encoded by TtJL18_1158 or TtJL18_0785. KEGG R01975.
- H(+) + acetoacetyl-CoA(4-) + NADPH <-> (S)-3-hydroxybutanoyl-CoA(4-) + NADP(+) in the intracellular. (S)-3-Hydroxybutanoyl-CoA:NADP+ oxidoreductase (EC 1.1.1.157, 1.1.1.35), encoded by TtJL18_0785 or TtJL18_1158. KEGG R01976.
- 2 H(+) + succinate(2-) + NADPH <-> 4-oxobutanoate + H2O + NADP(+) in the intracellular. Succinate-semialdehyde:NADP+ oxidoreductase (EC 1.2.1.16, 1.2.1.79), encoded by TtJL18_1051. KEGG R00714.
- 2 H(+) + NADH(2-) + succinate(2-) <-> 4-oxobutanoate + H2O + NAD(+) in the intracellular. Succinate-semialdehyde:NAD+ oxidoreductase (EC 1.2.1.16, 1.2.1.24), encoded by TtJL18_1051. KEGG R00713.
- (R)-3-hydroxybutanoate + NAD(+) <-> H(+) + NADH(2-) + acetoacetate in the intracellular. (R)-3-Hydroxybutanoate:NAD+ oxidoreductase (EC 1.1.1.30), encoded by TtJL18_1377. KEGG R01361.
- acetoacetate + acetyl-CoA(4-) <-> (3S)-3-hydroxy-3-methylglutaryl-CoA(5-) in the intracellular. (S)-3-hydroxy-3-methylglutaryl-CoA acetoacetate-lyase (acetyl-CoA-forming) (EC 4.1.3.4), encoded by TtJL18_0516. KEGG R01360.
- H(+) + NADH(2-) + butanoyl-CoA <-> butanal + CoA + NAD(+) in the intracellular. butanal:NAD+ oxidoreductase (CoA-acylating) (EC 1.2.1.10, 1.2.1.57), encoded by TtJL18_2428. KEGG R01172.
- 4-oxobutanoate + L-glutamate <-> 4-aminobutanoate + 2-oxoglutarate in the intracellular. 4-aminobutanoate:2-oxoglutarate aminotransferase (EC 2.6.1.19), encoded by TtJL18_1184. KEGG R01648.
- 4-oxobutanoate + L-alanine zwitterion <-> 4-aminobutanoate + pyruvate in the intracellular. 4-aminobutyrate transaminase (pyruvate dependent) (EC 2.6.1.-, 2.6.1.96), encoded by TtJL18_1184. KEGG R10178.
- H(+) + 2 pyruvate <-> CO(2) + 2-acetyllactate in the intracellular. pyruvate:pyruvate acetaldehydetransferase (decarboxylating) (EC 2.2.1.6, 4.1.3.18), encoded by TtJL18_0838 or TtJL18_0839. KEGG R00006, R00226.
- H(+) + CO(2) + reduced ferredoxin + acetyl-CoA(4-) <-> CoA + oxidized ferredoxin + pyruvate in the intracellular. pyruvate:ferredoxin 2-oxidoreductase (CoA-acetylating) (EC 1.2.7.-, 1.2.7.1), encoded by TtJL18_0102 or TtJL18_0169 or TtJL18_0170 or TtJL18_0221 or TtJL18_0222 or TtJL18_1121 or TtJL18_1122. KEGG R01196.
- CoA + pyruvate <-> acetyl-CoA(4-) + formate in the intracellular. Acetyl-CoA:formate C-acetyltransferase (EC 1.97.1.4, 2.3.1.54), encoded by TtJL18_0102 or TtJL18_0169 or TtJL18_0170 or TtJL18_0221 or TtJL18_0222 or TtJL18_1121 or TtJL18_1122. KEGG R00212.
- CoA + acetoacetyl-CoA(4-) <-> 2 acetyl-CoA(4-) in the intracellular. Acetyl-CoA:acetyl-CoA C-acetyltransferase (EC 2.3.1.16, 2.3.1.9), encoded by TtJL18_1516. KEGG R00238.
- H2O + crotonoyl-CoA(4-) <-> (R)-3-hydroxybutanoyl-CoA(4-) in the intracellular. (3R)-3-Hydroxybutanoyl-CoA hydro-lyase (EC 1.1.1.36, 4.2.1.55), encoded by TtJL18_0613. KEGG R03027.
- succinate(2-) + Ubiquinone <-> Ubiquinol + fumarate(2-) in the intracellular. Succinate:ubiquinone oxidoreductase (EC 1.3.5.1), encoded by TtJL18_0591 or TtJL18_0592 or TtJL18_0593 or TtJL18_0594. KEGG R02164.

Genes: TtJL18_1158, TtJL18_0785, TtJL18_0185, TtJL18_0613, TtJL18_1516, TtJL18_0516, TtJL18_1377, TtJL18_1051, TtJL18_1184, TtJL18_0838, TtJL18_0839, TtJL18_2428, TtJL18_0102, TtJL18_0169, TtJL18_0170, TtJL18_0221, TtJL18_0222, TtJL18_1121, TtJL18_1122, TtJL18_0591, TtJL18_0592, TtJL18_0593, TtJL18_0594